EMBL GEMs Succinivibrio dextrinosolvens DSM 3072: Cofactor and Prosthetic Group Biosynthesis
Organism: Succinivibrio dextrinosolvens DSM 3072
103 reactions and 76 genes.
The model file names no subsystems; reactions are grouped by the subsystem or pathway that their identifiers have in BiGG, VMH, KEGG or MetaCyc, so a group may be only a fragment of its pathway.

reaction | equation | compartment | EC | gene rule | PMID
ADCL: 4-aminobenzoate synthase | 4-amino-4-deoxychorismate -> 4-Aminobenzoate + H+ + Pyruvate | cytosol | 4.1.3.38 | WP_078928769.1 | -
DHPS2: Dihydropteroate synthase | 4-Aminobenzoate + 6-hydroxymethyl-dihydropterin pyrophosphate -> Dihydropteroate + Diphosphate | cytosol | 2.5.1.15 | WP_078927921.1 | -
DHFS: Dihydrofolate synthase | ATP + Dihydropteroate + L-Glutamate -> ADP + 7,8-Dihydrofolate + H+ + Phosphate | cytosol | 6.3.2.17 | WP_078927898.1 | -
DHFR: Dihydrofolate reductase | 7,8-Dihydrofolate + H+ + Nicotinamide adenine dinucleotide phosphate - reduced <-> Nicotinamide adenine dinucleotide phosphate + 5,6,7,8-Tetrahydrofolate | cytosol | 1.5.1.3 | WP_031491642.1 | -
DXPS: 1-deoxy-D-xylulose 5-phosphate synthase | Glyceraldehyde 3-phosphate + H+ + Pyruvate -> CO2 + 1-deoxy-D-xylulose 5-phosphate | cytosol | 2.2.1.7 | WP_078929451.1 | -
DXPRIi: 1-deoxy-D-xylulose reductoisomerase | 1-deoxy-D-xylulose 5-phosphate + H+ + Nicotinamide adenine dinucleotide phosphate - reduced -> 2-C-methyl-D-erythritol 4-phosphate + Nicotinamide adenine dinucleotide phosphate | cytosol | 1.1.1.267 | WP_078928979.1 | -
MEPCT: 2-C-methyl-D-erythritol 4-phosphate cytidylyltransferase | 2-C-methyl-D-erythritol 4-phosphate + CTP + H+ -> 4-(cytidine 5'-diphospho)-2-C-methyl-D-erythritol + Diphosphate | cytosol | 2.7.7.60 | WP_078928896.1 | -
CDPMEK: 4-(cytidine 5'-diphospho)-2-C-methyl-D-erythritol kinase | 4-(cytidine 5'-diphospho)-2-C-methyl-D-erythritol + ATP -> 2-phospho-4-(cytidine 5'-diphospho)-2-C-methyl-D-erythritol + ADP + H+ | cytosol | 2.7.1.148 | WP_078929597.1 | -
MECDPS: 2-C-methyl-D-erythritol 2,4-cyclodiphosphate synthase | 2-phospho-4-(cytidine 5'-diphospho)-2-C-methyl-D-erythritol -> 2-C-methyl-D-erythritol 2,4-cyclodiphosphate + CMP | cytosol | 4.6.1.12 | WP_078928897.1 | -
MECDPDH2: 2C-methyl-D-erythritol 2,4 cyclodiphosphate dehydratase | 2-C-methyl-D-erythritol 2,4-cyclodiphosphate + Nicotinamide adenine dinucleotide - reduced -> 1-hydroxy-2-methyl-2-(E)-butenyl 4-diphosphate + H2O + Nicotinamide adenine dinucleotide | cytosol | - | WP_078929021.1 | -
DMPPS: 1-hydroxy-2-methyl-2-(E)-butenyl 4-diphosphate reductase (dmpp) | H+ + 1-hydroxy-2-methyl-2-(E)-butenyl 4-diphosphate + Nicotinamide adenine dinucleotide - reduced -> Dimethylallyl diphosphate + H2O + Nicotinamide adenine dinucleotide | cytosol | 1.17.1.2 | WP_078928773.1 or WP_078929429.1 | -
DMATT: Dimethylallyltranstransferase | Dimethylallyl diphosphate + Isopentenyl diphosphate -> Geranyl diphosphate + Diphosphate | cytosol | 2.5.1.1 | WP_078928275.1 or WP_078929448.1 | -
GRTT: Geranyltranstransferase | Geranyl diphosphate + Isopentenyl diphosphate -> Farnesyl diphosphate + Diphosphate | cytosol | 2.5.1.10 | WP_078928275.1 or WP_078929448.1 | -
OCTDPS: Octaprenyl pyrophosphate synthase | Farnesyl diphosphate + 5 Isopentenyl diphosphate -> All-trans-Octaprenyl diphosphate + 5 Diphosphate | cytosol | 2.5.1.90 | WP_078928275.1 | -
DHNAOT: 1,4-dihydroxy-2-naphthoate octaprenyltransferase | 1,4-Dihydroxy-2-naphthoate + All-trans-Octaprenyl diphosphate -> 2-Demethylmenaquinone 8 + CO2 + H+ + Diphosphate | cytosol | - | WP_078927849.1 | -
AMMQT8_2: S-adenosylmethione:2-demethylmenaquinone methyltransferase | 2-Demethylmenaquinone 8 + S-Adenosyl-L-methionine -> S-Adenosyl-L-homocysteine + H+ + Menaquinone 8 | cytosol | - | - | -
ASPO4: L-aspartate oxidase | L-Aspartate + Menaquinone 8 -> H+ + Iminoaspartate + Menaquinol 8 | cytosol | - | WP_031491002.1 | -
QULNS: Quinolinate synthase | Dihydroxyacetone phosphate + Iminoaspartate -> 2 H2O + Phosphate + Quinolinate | cytosol | 2.5.1.72 | WP_078929182.1 | -
NNDPR: Nicotinate-nucleotide diphosphorylase (carboxylating) | 2 H+ + 5-Phospho-alpha-D-ribose 1-diphosphate + Quinolinate -> CO2 + Nicotinate D-ribonucleotide + Diphosphate | cytosol | 2.4.2.19 | WP_078928909.1 | -
DHNAOT4: 1,4-dihydroxy-2-naphthoate octaprenyltransferase | 1,4-Dihydroxy-2-naphthoate + H+ + All-trans-Octaprenyl diphosphate -> 2-Demethylmenaquinol 8 + CO2 + Diphosphate | cytosol | 2.5.1.74 | WP_078927849.1 | -
UDCPDPS: Undecaprenyl diphosphate synthase | Farnesyl diphosphate + 8 Isopentenyl diphosphate -> 8 Diphosphate + Undecaprenyl diphosphate | cytosol | 2.5.1, 2.5.1.31, 2.5.1. | WP_078928981.1 | -
IPDPS: 1-hydroxy-2-methyl-2-(E)-butenyl 4-diphosphate reductase (ipdp) | H+ + 1-hydroxy-2-methyl-2-(E)-butenyl 4-diphosphate + Nicotinamide adenine dinucleotide - reduced -> H2O + Isopentenyl diphosphate + Nicotinamide adenine dinucleotide | cytosol | 1.17.1.2 | WP_078928773.1 or WP_078929429.1 | -
MECDPDH5: 2C-methyl-D-erythritol 2,4 cyclodiphosphate dehydratase | 2-C-methyl-D-erythritol 2,4-cyclodiphosphate + 2 Flavodoxin reduced + H+ -> 2 Flavodoxin semi oxidized + 1-hydroxy-2-methyl-2-(E)-butenyl 4-diphosphate + H2O | cytosol | - | WP_078927713.1 and WP_078929021.1 | -
PDX5PS: Pyridoxine 5'-phosphate synthase | 1-deoxy-D-xylulose 5-phosphate + Nicotinamide adenine dinucleotide + O-Phospho-4-hydroxy-L-threonine -> CO2 + H+ + 2 H2O + Nicotinamide adenine dinucleotide - reduced + Pyridoxine 5'-phosphate + Phosphate | cytosol | - | WP_078928050.1 | -
PDX5POi: Pyridoxine 5'-phosphate oxidase | O2 + Pyridoxine 5'-phosphate -> Hydrogen peroxide + Pyridoxal 5'-phosphate | cytosol | 1.4.3.5 | WP_078929472.1 | -
ALATA_D2: D-alanine transaminase | D-Alanine + Pyridoxal 5'-phosphate -> Pyridoxamine 5'-phosphate + Pyruvate | cytosol | - | WP_031491076.1 | -
PYAM5PO: Pyridoxamine 5'-phosphate oxidase | H2O + O2 + Pyridoxamine 5'-phosphate -> Hydrogen peroxide + Ammonium + Pyridoxal 5'-phosphate | cytosol | 1.4.3.5 | WP_078929472.1 | -
ALATA_L2: Alanine transaminase | L-Alanine + Pyridoxal 5'-phosphate -> Pyridoxamine 5'-phosphate + Pyruvate | cytosol | - | WP_031491076.1 | -
PYDXPP: Pyridoxal 5-phosphate phosphatase | H2O + Pyridoxal 5'-phosphate -> Phosphate + Pyridoxal | cytosol | 3.1.3.74 | WP_078928687.1 | -
PYDXK: Pyridoxal kinase | ATP + Pyridoxal -> ADP + H+ + Pyridoxal 5'-phosphate | cytosol | 2.7.1.35 | WP_078928056.1 | -
THZPSN: Thiazole phosphate synthesis | ATP + L-Cysteine + 1-deoxy-D-xylulose 5-phosphate + L-Tyrosine -> 4-Methyl-5-(2-phosphoethyl)-thiazole + L-Alanine + AMP + CO2 + H+ + H2O + Diphosphate + 4-Hydroxy-benzyl alcohol | cytosol | - | WP_078928399.1 | -
TMPPP: Thiamine-phosphate diphosphorylase | 2-Methyl-4-amino-5-hydroxymethylpyrimidine diphosphate + 4-Methyl-5-(2-phosphoethyl)-thiazole + H+ -> Diphosphate + Thiamin monophosphate | cytosol | 2.5.1.3 | WP_078929516.1 or WP_078929571.1 | -
TMPK: Thiamine-phosphate kinase | ATP + Thiamin monophosphate -> ADP + Thiamine diphosphate | cytosol | 2.7.4.16 | WP_078928399.1 or WP_078929351.1 | -
TDP: Thiamin pyrophosphatase | H2O + Thiamine diphosphate -> H+ + Phosphate + Thiamin monophosphate | cytosol | 3.6.1.15 | WP_078929321.1 | -
THZPSN3: Thiazole phosphate synthesis | ATP + Dehydroglycine + 1-deoxy-D-xylulose 5-phosphate + H+ + IscS with bound sulfur + Nicotinamide adenine dinucleotide phosphate - reduced -> 4-Methyl-5-(2-phosphoethyl)-thiazole + AMP + CO2 + 2 H2O + IscS sulfur acceptor protein + Nicotinamide adenine dinucleotide phosphate + Diphosphate | cytosol | - | - | -
ICYSDS: ISC Cysteine desulfuration | L-Cysteine + IscS sulfur acceptor protein -> L-Alanine + IscS with bound sulfur | cytosol | - | WP_078928633.1 or WP_078929025.1 | -
I2FE2SR: ISC [2Fe-2S] regeneration | [2Fe-1S] desulfurated iron-sulfur cluster + IscS with bound sulfur + IscU scaffold protein -> 4 H+ + IscS sulfur acceptor protein + IscU with bound [2Fe-2S] cluster | cytosol | - | WP_078928601.1 and WP_078928633.1 | -
I2FE2SS2: ISC [2Fe-2S] Synthesis II | Flavin adenine dinucleotide reduced + 2 Fe2+ + 2 IscS with bound sulfur + IscU with bound [2Fe-2S] cluster -> Flavin adenine dinucleotide oxidized + 6 H+ + 2 IscS sulfur acceptor protein + IscU with two bound [2Fe-2S] clusters | cytosol | - | WP_078928601.1 and WP_078928633.1 | -
I4FE4SR: ISC [4Fe-4S] Reduction | Flavin adenine dinucleotide reduced + 2 H+ + IscU with two bound [2Fe-2S] clusters -> Flavin adenine dinucleotide oxidized + IscU with bound [4Fe-4S] cluster | cytosol | - | WP_078928601.1 and WP_078928633.1 | -
I4FE4ST: ISC [4Fe-4S] Transfer | 4 H+ + IscU with bound [4Fe-4S] cluster -> [4Fe-4S] iron-sulfur cluster + IscU scaffold protein | cytosol | - | WP_078928601.1 and WP_078928633.1 | -
LIPOS: Lipoate synthase | [4Fe-4S] iron-sulfur cluster + 2 S-Adenosyl-L-methionine + H+ + Nicotinamide adenine dinucleotide + Octanoate (protein bound) -> [2Fe-2S] iron-sulfur cluster + 2 5'-Deoxyadenosine + 2 Fe2+ + Lipoate (protein bound) + 2 L-Methionine + Nicotinamide adenine dinucleotide - reduced | cytosol | - | - | -
BTS5: Biotin synthase | [2Fe-2S] iron-sulfur cluster + S-Adenosyl-L-methionine + Dethiobiotin -> [2Fe-1S] desulfurated iron-sulfur cluster + Biotin + 5'-Deoxyadenosine + H+ + L-Methionine | cytosol | - | WP_078929484.1 | -
BTS3r: Biotin synthase | Dethiobiotin + 2 Sulfur <-> Biotin + Hydrogen sulfide | cytosol | 2.8.1.6 | - | -
5DOAN: 5'-deoxyadenosine nuclosidase | 5'-Deoxyadenosine + H2O -> 5'-deoxyribose + Adenine | cytosol | - | WP_078929346.1 | -
I2FE2ST: ISC [2Fe-2S] Transfer | 4 H+ + IscU with bound [2Fe-2S] cluster -> [2Fe-2S] iron-sulfur cluster + IscU scaffold protein | cytosol | - | WP_078928601.1 and WP_078928633.1 | -
AMPMS: 4-amino-2-methyl-5-phosphomethylpyrimidine synthetase | 5-amino-1-(5-phospho-D-ribosyl)imidazole + H2O -> 4-Amino-2-methyl-5-phosphomethylpyrimidine + 2 Formate + 4 H+ | cytosol | - | WP_078929389.1 | -
PMPK: Phosphomethylpyrimidine kinase | 4-Amino-2-methyl-5-phosphomethylpyrimidine + ATP -> 2-Methyl-4-amino-5-hydroxymethylpyrimidine diphosphate + ADP | cytosol | 2.7.4.7 | - | -
2MAHMP: 2-Methyl-4-amino-5-hydroxymethylpyrimidine diphosphatase | 2-Methyl-4-amino-5-hydroxymethylpyrimidine diphosphate + H2O -> 4-Amino-2-methyl-5-phosphomethylpyrimidine + H+ + Phosphate | cytosol | - | WP_078928687.1 or WP_078929321.1 | -
AMPMS2: 4-amino-2-methyl-5-phosphomethylpyrimidine synthetase | 5-amino-1-(5-phospho-D-ribosyl)imidazole + H2O + Nicotinamide adenine dinucleotide -> 4-Amino-2-methyl-5-phosphomethylpyrimidine + 2 Formate + 3 H+ + Nicotinamide adenine dinucleotide - reduced | cytosol | - | WP_078929389.1 | -
ASP1DC: Aspartate 1-decarboxylase | L-Aspartate + H+ -> Beta-Alanine + CO2 | cytosol | 4.1.1.15 | WP_078929479.1 | -
PANTS: Pantothenate synthase | Beta-Alanine + ATP + (R)-Pantoate -> AMP + H+ + (R)-Pantothenate + Diphosphate | cytosol | 6.3.2.1 | WP_078929481.1 | -
PNTK: Pantothenate kinase | ATP + (R)-Pantothenate -> D-4'-Phosphopantothenate + ADP + H+ | cytosol | 2.7.1.33 | WP_078928632.1 or WP_078929567.1 | -
PPNCL2: Phosphopantothenate-cysteine ligase | D-4'-Phosphopantothenate + CTP + L-Cysteine -> N-((R)-4-Phosphopantothenoyl)-L-cysteine + CMP + H+ + Diphosphate | cytosol | 6.3.2.5 | WP_078927819.1 | -
PPCDC: Phosphopantothenoylcysteine decarboxylase | N-((R)-4-Phosphopantothenoyl)-L-cysteine + H+ -> CO2 + Pantetheine 4'-phosphate | cytosol | 4.1.1.36 | WP_078927819.1 | -
PTPATi: Pantetheine-phosphate adenylyltransferase | ATP + H+ + Pantetheine 4'-phosphate -> Dephospho-CoA + Diphosphate | cytosol | 2.7.7.3 | WP_078927790.1 | -
DPCOAK: Dephospho-CoA kinase | ATP + Dephospho-CoA -> ADP + Coenzyme A + H+ | cytosol | 2.7.1.24 | WP_078928395.1 | -
ASPO3: L-aspartate oxidase | L-Aspartate + Ubiquinone-8 -> H+ + Iminoaspartate + Ubiquinol-8 | cytosol | - | WP_031491002.1 | -
ASPO5: L-aspartate oxidase | L-Aspartate + Fumarate -> H+ + Iminoaspartate + Succinate | cytosol | 1.5.99 | WP_031491002.1 | -
ASPO6: L-aspartate oxidase | L-Aspartate + O2 -> H+ + Hydrogen peroxide + Iminoaspartate | cytosol | 1.4.3.16 | WP_031491002.1 | -
BTS4: Biotin synthase | S-Adenosyl-L-methionine + Dethiobiotin + Sulfur -> Biotin + 5'-Deoxyadenosine + H+ + L-Methionine | cytosol | 2.8.1.6 | WP_078929484.1 | -
DB4PS: 3,4-Dihydroxy-2-butanone-4-phosphate synthase | D-Ribulose 5-phosphate -> 3,4-dihydroxy-2-butanone 4-phosphate + Formate + H+ | cytosol | 4.1.99.12 | WP_031492875.1 or WP_078927806.1 | -
RBFSa: Riboflavin synthase | 4-(1-D-Ribitylamino)-5-aminouracil + 3,4-dihydroxy-2-butanone 4-phosphate -> 6,7-Dimethyl-8-(1-D-ribityl)lumazine + 2 H2O + Phosphate | cytosol | 2.5.1.78 | WP_031491079.1 | -
RBFSb: Riboflavin synthase | 2 6,7-Dimethyl-8-(1-D-ribityl)lumazine -> 4-(1-D-Ribitylamino)-5-aminouracil + Riboflavin | cytosol | 2.5.1.9 | WP_031491079.1 or WP_078928400.1 | -
RBFK: Riboflavin kinase | ATP + Riboflavin -> ADP + FMN + H+ | cytosol | 2.7.1.26 | WP_078928776.1 | -
FMNAT: FMN adenylyltransferase | ATP + FMN + H+ -> Flavin adenine dinucleotide oxidized + Diphosphate | cytosol | 2.7.7.2 | WP_078928776.1 | -
E4PD: Erythrose 4-phosphate dehydrogenase | D-Erythrose 4-phosphate + H2O + Nicotinamide adenine dinucleotide <-> 4-Phospho-D-erythronate + 2 H+ + Nicotinamide adenine dinucleotide - reduced | cytosol | 1.2.1.72 | WP_078929265.1 | -
PERD: Erythronate 4-phosphate (4per) dehydrogenase | 4-Phospho-D-erythronate + Nicotinamide adenine dinucleotide <-> H+ + Nicotinamide adenine dinucleotide - reduced + 2-Oxo-3-hydroxy-4-phosphobutanoate | cytosol | 1.1.1.290 | - | -
OHPBAT: O-Phospho-4-hydroxy-L-threonine:2-oxoglutarate aminotransferase | L-Glutamate + 2-Oxo-3-hydroxy-4-phosphobutanoate <-> 2-Oxoglutarate + O-Phospho-4-hydroxy-L-threonine | cytosol | 2.6.1.52 | WP_078929130.1 | -
4HTHRS: 4-Hydroxy-L-threonine synthase | H2O + O-Phospho-4-hydroxy-L-threonine -> 4-Hydroxy-L-threonine + Phosphate | cytosol | 4.2.3.1 | WP_078929072.1 | -
4HTHRK: 4-Hydroxy-L-threonine kinase | 4-Hydroxy-L-threonine + ATP -> ADP + H+ + O-Phospho-4-hydroxy-L-threonine | cytosol | 2.7.1 | WP_078929071.1 | -
FADRx: FAD reductase | Flavin adenine dinucleotide oxidized + H+ + Nicotinamide adenine dinucleotide - reduced -> Flavin adenine dinucleotide reduced + Nicotinamide adenine dinucleotide | cytosol | 1.5.1.45 | WP_078929573.1 | -
GDPDPK: GDP diphosphokinase | ATP + GDP -> AMP + H+ + Guanosine 3',5'-bis(diphosphate) | cytosol | 2.7.6.5 | WP_078927824.1 or WP_078928894.1 | -
PPGPPDP: Guanosine-3',5'-bis(diphosphate) 3'-diphosphatase | H2O + Guanosine 3',5'-bis(diphosphate) -> GDP + Diphosphate | cytosol | 3.1.7.2 | WP_078927824.1 | -
GTHOr: Glutathione oxidoreductase | Oxidized glutathione + H+ + Nicotinamide adenine dinucleotide phosphate - reduced <-> 2 Reduced glutathione + Nicotinamide adenine dinucleotide phosphate | cytosol | 1.8.1.7 | - | -
GTPCI: GTP cyclohydrolase I | GTP + H2O -> 2-Amino-4-hydroxy-6-(erythro-1,2,3-trihydroxypropyl)dihydropteridine triphosphate + Formate + H+ | cytosol | 3.5.4.16 | WP_078927895.1 | -
DNTPPA: Dihydroneopterin triphosphate pyrophosphatase | 2-Amino-4-hydroxy-6-(erythro-1,2,3-trihydroxypropyl)dihydropteridine triphosphate + H2O -> Dihydroneopterin monophosphate + H+ + Diphosphate | cytosol | 3.6.1.67 | WP_078927870.1 or WP_078928364.1 or WP_078928758.1 | -
DNMPPA: Dihydroneopterin monophosphate dephosphorylase | Dihydroneopterin monophosphate + H2O -> Dihydroneopterin + Phosphate | cytosol | 3.6.1.- | WP_078928364.1 or WP_078928758.1 | -
DHNPA2r: Dihydroneopterin aldolase reversible | Dihydroneopterin <-> 6-hydroxymethyl dihydropterin + Glycolaldehyde | cytosol | 4.1.2.25 | WP_031491420.1 or WP_078929524.1 | -
HPPK2: 6-hydroxymethyl-dihydropterin pyrophosphokinase | 6-hydroxymethyl dihydropterin + ATP -> 6-hydroxymethyl-dihydropterin pyrophosphate + AMP + H+ | cytosol | 2.7.6.3 | WP_078928994.1 | -
GTPCII2: GTP cyclohydrolase II (25drapp) | GTP + 3 H2O -> 2,5-Diamino-6-(ribosylamino)-4-(3H)-pyrimidinone 5'-phosphate + Formate + 2 H+ + Diphosphate | cytosol | 3.5.4.25 | WP_031492875.1 | -
DHPPDA2: Diaminohydroxyphosphoribosylaminopryrimidine deaminase (25drapp) | 2,5-Diamino-6-(ribosylamino)-4-(3H)-pyrimidinone 5'-phosphate + H+ + H2O -> 5-Amino-6-(5'-phosphoribosylamino)uracil + Ammonium | cytosol | 3.5.4.26 | WP_078928401.1 | -
APRAUR: 5-amino-6-(5-phosphoribosylamino)uracil reductase | 5-Amino-6-(5'-phosphoribosylamino)uracil + H+ + Nicotinamide adenine dinucleotide phosphate - reduced -> 5-Amino-6-(5'-phosphoribitylamino)uracil + Nicotinamide adenine dinucleotide phosphate | cytosol | 1.1.1.193 | WP_078928401.1 | -
PMDPHT: Pyrimidine phosphatase | 5-Amino-6-(5'-phosphoribitylamino)uracil + H2O -> 4-(1-D-Ribitylamino)-5-aminouracil + Phosphate | cytosol | 3.1.3.- | - | -
GTPDPK: GTP diphosphokinase | ATP + GTP -> AMP + Guanosine 3'-diphosphate 5'-triphosphate + H+ | cytosol | 2.7.6.5 | WP_078928894.1 | -
GDPTPDP: Guanosine 3'-diphosphate 5'-triphosphate 3'-diphosphatase | Guanosine 3'-diphosphate 5'-triphosphate + H2O -> GTP + Diphosphate | cytosol | 3.1.7.2 | WP_078927824.1 | -
HMPK1: Hydroxymethylpyrimidine kinase (ATP) | 4-Amino-5-hydroxymethyl-2-methylpyrimidine + ATP -> 4-Amino-2-methyl-5-phosphomethylpyrimidine + ADP + H+ | cytosol | 2.7.1.49 | WP_051639560.1 or WP_078928056.1 | -
ICHORS: Isochorismate synthase | Chorismate <-> Isochorismate | cytosol | 5.4.4.2 | - | -
MOHMT: 3-methyl-2-oxobutanoate hydroxymethyltransferase | 3-Methyl-2-oxobutanoate + H2O + 5,10-Methylenetetrahydrofolate -> 2-Dehydropantoate + 5,6,7,8-Tetrahydrofolate | cytosol | 2.1.2.11 | WP_078929405.1 | -
DPR: 2-dehydropantoate 2-reductase | 2-Dehydropantoate + H+ + Nicotinamide adenine dinucleotide phosphate - reduced -> Nicotinamide adenine dinucleotide phosphate + (R)-Pantoate | cytosol | 1.1.1.169 | WP_078927869.1 | -
NADDP: NAD diphosphatase | H2O + Nicotinamide adenine dinucleotide -> AMP + 2 H+ + NMN | cytosol | 3.6.1.9 | WP_078928294.1 or WP_078928554.1 | -
NMNAT: Nicotinamide-nucleotide adenylyltransferase | ATP + H+ + NMN -> Nicotinamide adenine dinucleotide + Diphosphate | cytosol | 2.7.7.18 | WP_078928004.1 | -
NADK: NAD kinase | ATP + Nicotinamide adenine dinucleotide -> ADP + H+ + Nicotinamide adenine dinucleotide phosphate | cytosol | 2.7.1.23 | WP_031491851.1 | -
NADS1: NAD synthase (nh3) | ATP + Deamino-NAD+ + Ammonium -> AMP + H+ + Nicotinamide adenine dinucleotide + Diphosphate | cytosol | 6.3.1.5 | WP_078929093.1 | -
NAMNPP: Nicotinic acid mononucleotide pyrophosphorylase | ATP + H2O + Nicotinate + 5-Phospho-alpha-D-ribose 1-diphosphate -> ADP + Nicotinate D-ribonucleotide + Phosphate + Diphosphate | cytosol | 6.3.4.21 | WP_078928483.1 | -
OCTNLL: Octanoate non-lipoylated apo domain ligase | ATP + H+ + Octanoate (n-C8:0) -> AMP + Octanoate (protein bound) + Diphosphate | cytosol | - | - | -
PYDAMK: Pyridoxamine kinase | ATP + Pyridoxamine -> ADP + H+ + Pyridoxamine 5'-phosphate | cytosol | 2.7.1.35 | WP_078928056.1 | -
PYDXNK: Pyridoxine kinase | ATP + Pyridoxine -> ADP + H+ + Pyridoxine 5'-phosphate | cytosol | 2.7.1.35 | WP_078928056.1 | -
SUCBZS: O-succinylbenzoate-CoA synthase | 2-Succinyl-6-hydroxy-2,4-cyclohexadiene-1-carboxylate -> H2O + O-Succinylbenzoate | cytosol | 4.2.1.113 | - | -
SUCBZL: O-succinylbenzoate-CoA ligase | ATP + Coenzyme A + O-Succinylbenzoate -> AMP + Diphosphate + O-Succinylbenzoyl-CoA | cytosol | 6.2.1.26 | WP_078928660.1 | -
DHNCOAS: 1,4-dihydroxy-2-napthoyl-CoA synthase | H+ + O-Succinylbenzoyl-CoA -> 1,4-dihydroxy-2-napthoyl-CoA + H2O | cytosol | - | WP_031491668.1 | -
DHNCOAT: 1,4-dihydroxy-2-napthoyl-CoA thioesterase | 1,4-dihydroxy-2-napthoyl-CoA + H2O -> Coenzyme A + 1,4-Dihydroxy-2-naphthoate + H+ | cytosol | - | WP_037972585.1 | -
NPHS: Naphthoate synthase | O-Succinylbenzoyl-CoA -> Coenzyme A + 1,4-Dihydroxy-2-naphthoate | cytosol | 4.1.3.36 | WP_031491668.1 | -
TYRL: Tyrosine lyase | S-Adenosyl-L-methionine + Nicotinamide adenine dinucleotide phosphate - reduced + L-Tyrosine -> P-Cresol + 5'-Deoxyadenosine + Dehydroglycine + H+ + L-Methionine + Nicotinamide adenine dinucleotide phosphate | cytosol | 4.1.99.19 | WP_031492474.1 | -